Fructose and mannose metabolism - Zymomonas mobilis subsp. mobilis NRRL B-12526
KEGG pathway zmr00051
Organism: Zymomonas mobilis subsp. mobilis NRRL B-12526 (Prokaryotes > Bacteria > Alphaproteobacteria > Zymomonas)
Derived from the reference map by orthology, which does not show that the pathway is active here.
Class: Metabolism > Carbohydrate metabolism

[GDP-D-Rha biosynthesis, GDP-Man => GDP-D-Rha (module M01018, complete in this genome)]
(1) GDP-mannose => GDP-4-dehydro-6-deoxy-D-mannose. GDP-mannose <=> GDP-4-dehydro-6-deoxy-D-mannose + H2O (R00888, EC 4.2.1.47). Catalysed by GDPmannose 4,6-dehydratase: gca (A254_00103).
(2) GDP-4-dehydro-6-deoxy-D-mannose <=> GDP-6-deoxy-D-mannose. GDP-6-deoxy-D-mannose + NAD+ <=> GDP-4-dehydro-6-deoxy-D-mannose + NADH + H+ (R03397, EC 1.1.1.281). Catalysed by GDP-4-dehydro-6-deoxy-D-mannose reductase: rfbE (A254_00102). Alternatively: GDP-6-deoxy-D-mannose + NADP+ <=> GDP-4-dehydro-6-deoxy-D-mannose + NADPH + H+ (R03399, EC 1.1.1.281). Catalysed by GDP-4-dehydro-6-deoxy-D-mannose reductase: rfbE.

[Further reactions]
- D-Mannose 6-phosphate <=> D-Mannose 1-phosphate (R01818, EC 5.4.2.8). Catalysed by phosphomannomutase: algC (A254_00921).
- D-Fructose => D-Fructose 6-phosphate. ATP + D-Fructose <=> ADP + D-Fructose 6-phosphate (R00760, EC 2.7.1.4). Catalysed by fructokinase: gmuE (A254_01442).
- D-Fructose 1,6-bisphosphate => D-Fructose 6-phosphate. D-Fructose 1,6-bisphosphate + H2O <=> D-Fructose 6-phosphate + Orthophosphate (R00762, EC 3.1.3.11). Catalysed by fructose-1,6-bisphosphatase II / sedoheptulose-1,7-bisphosphatase: glpX (A254_00791).
- D-Fructose 1,6-bisphosphate <=> D-Glyceraldehyde 3-phosphate. D-Fructose 1,6-bisphosphate <=> Glycerone phosphate + D-Glyceraldehyde 3-phosphate (R01068, EC 4.1.2.13). Catalysed by fructose-bisphosphate aldolase, class II: fba (A254_01782); fructose-bisphosphate aldolase, class I: fbaB (A254_01057).
- D-Glyceraldehyde 3-phosphate <=> Glycerone phosphate (R01015, EC 5.3.1.1). Catalysed by triosephosphate isomerase (TIM): tpiA (A254_00806).
- D-Fructose 1-phosphate <=> Glycerone phosphate + D-Glyceraldehyde (R02568, EC 4.1.2.13). Catalysed by fructose-bisphosphate aldolase, class II: fba; fructose-bisphosphate aldolase, class I: fbaB.
- D-Mannose => D-Mannose 6-phosphate. Protein N(pi)-phospho-L-histidine + D-Mannose <=> Protein histidine + D-Mannose 6-phosphate (R02630, EC 2.7.1.191). Catalysed by mannose PTS system EIIA component: manX (A254_00025).
- D-Allose 6-phosphate <=> D-Allulose 6-phosphate (R09030, EC 5.3.1.6). Catalysed by ribose 5-phosphate isomerase B: rpiB (A254_00134).
- Mannitol <=> D-Fructose. Mannitol + NAD+ <=> D-Fructose + NADH + H+ (R00868, EC 1.1.1.67). Catalysed by mannitol 2-dehydrogenase: por (A254_01681).

[Modules complete in this genome]
- GDP-D-Rha biosynthesis, GDP-Man => GDP-D-Rha (M01018)
